Fatty acid synthesis in Escherichia coli P0301867 5
Subsystem of AGORA2 Escherichia coli P0301867 5, a genome-scale metabolic model of Escherichia coli P0301867 5, version 2.01. It holds 127 reactions and 12 genes.

1. 2-methylpropionyl-ACPmalonyl-[acyl-carrier-protein] C-acyltransferase (decarboxylating), EC 2.3.1.41
   2-methylpropionyl-ACP,isobutyryl-ACP + H+ + Malonyl-[acyl-carrier protein] → 4-methyl-3-oxo-pentanoyl-ACP + acyl carrier protein + CO2  (cytosol)
   Genes: ECP03018675_RS07870 and ECP03018675_RS07850
   MetaNetX MNXR47568

2. 4-methyl-3-oxo-pentanoyl-ACPNADP+ oxidoreductase, EC 1.1.1.100
   4-methyl-3-oxo-pentanoyl-ACP + H+ + NADPH ⇌ 4-methyl-3-hydroxy-pentanoyl-ACP + NADP+  (cytosol)
   Genes: ECP03018675_RS01800 or ECP03018675_RS25245 or ECP03018675_RS07860
   MetaNetX MNXR27684

3. 3-methylbutanoyl-ACPmalonyl-[acyl-carrier-protein] C-acyltransferase (decarboxylating), EC 2.3.1.41
   3-methylbutanoyl-ACP,isovaleryl-ACP + H+ + Malonyl-[acyl-carrier protein] → 5-methyl-3-oxo-hexanoyl-ACP + acyl carrier protein + CO2  (cytosol)
   Genes: ECP03018675_RS07870 and ECP03018675_RS07850
   MetaNetX MNXR47561

4. 5-methyl-3-oxo-hexanoyl-ACPNADP+ oxidoreductase, EC 1.1.1.100
   5-methyl-3-oxo-hexanoyl-ACP + H+ + NADPH ⇌ 5-methyl-3-hydroxy-hexanoyl-ACP + NADP+  (cytosol)
   Genes: ECP03018675_RS25245 or ECP03018675_RS01800 or ECP03018675_RS07860
   MetaNetX MNXR27659

5. 5-methyl-3-hydroxy-hexanoyl-ACP hydro-lyase, EC 4.2.1.59
   5-methyl-3-hydroxy-hexanoyl-ACP → 5-methyl-trans-hex-2-enoyl-ACP + H2O  (cytosol)
   MetaNetX MNXR27660

6. 5-methyl-trans-hex-2-enoyl-ACPNAD+ oxidoreductase (A-specific), EC 1.3.1.9
   5-methyl-trans-hex-2-enoyl-ACP + H+ + NADH → 5-methyl-hexanoyl-ACP + NAD+  (cytosol)
   Genes: ECP03018675_RS09200
   MetaNetX MNXR27713

7. 5-methyl-hexanoyl-ACPmalonyl-[acyl-carrier-protein] C-acyltransferase (decarboxylating), EC 2.3.1.41
   5-methyl-hexanoyl-ACP + H+ + Malonyl-[acyl-carrier protein] → 7-methyl-3-oxo-octanoyl-ACP + acyl carrier protein + CO2  (cytosol)
   Genes: ECP03018675_RS07850 and ECP03018675_RS07870
   MetaNetX MNXR47562

8. 7-methyl-3-oxo-octanoyl-ACPNADP+ oxidoreductase, EC 1.1.1.100
   7-methyl-3-oxo-octanoyl-ACP + H+ + NADPH ⇌ 7-methyl-3-hydroxy-octanoyl-ACP + NADP+  (cytosol)
   Genes: ECP03018675_RS07860 or ECP03018675_RS25245 or ECP03018675_RS01800
   MetaNetX MNXR27663

9. 7-methyl-3-hydroxy-octanoyl-ACP hydro-lyase, EC 4.2.1.59
   7-methyl-3-hydroxy-octanoyl-ACP → 7-methyl-trans-oct-2-enoyl-ACP + H2O  (cytosol)
   MetaNetX MNXR27664

10. 7-methyl-trans-oct-2-enoyl-ACPNAD+ oxidoreductase (A-specific), EC 1.3.1.9
   7-methyl-trans-oct-2-enoyl-ACP + H+ + NADH → 7-methyl-octanoyl-ACP + NAD+  (cytosol)
   Genes: ECP03018675_RS09200
   MetaNetX MNXR27714

11. 7-methyl-octanoyl-ACPmalonyl-[acyl-carrier-protein] C-acyltransferase (decarboxylating), EC 2.3.1.41
   7-methyl-octanoyl-ACP + H+ + Malonyl-[acyl-carrier protein] → 9-methyl-3-oxo-decanoyl-ACP + acyl carrier protein + CO2  (cytosol)
   Genes: ECP03018675_RS07870 and ECP03018675_RS07850
   MetaNetX MNXR47563

12. 9-methyl-3-oxo-decanoyl-ACPNADP+ oxidoreductase, EC 1.1.1.100
   9-methyl-3-oxo-decanoyl-ACP + H+ + NADPH ⇌ 9-methyl-3-hydroxy-decanoyl-ACP + NADP+  (cytosol)
   Genes: ECP03018675_RS01800 or ECP03018675_RS25245 or ECP03018675_RS07860
   MetaNetX MNXR27667

13. 9-methyl-3-hydroxy-decanoyl-ACP hydro-lyase, EC 4.2.1.59
   9-methyl-3-hydroxy-decanoyl-ACP → 9-methyl-trans-dec-2-enoyl-ACP + H2O  (cytosol)
   MetaNetX MNXR27668

14. 9-methyl-trans-dec-2-enoyl-ACPNAD+ oxidoreductase (A-specific), EC 1.3.1.9
   9-methyl-trans-dec-2-enoyl-ACP + H+ + NADH → 9-methyl-decanoyl-ACP + NAD+  (cytosol)
   Genes: ECP03018675_RS09200
   MetaNetX MNXR27715

15. 9-methyl-decanoyl-ACPmalonyl-[acyl-carrier-protein] C-acyltransferase (decarboxylating), EC 2.3.1.41
   9-methyl-decanoyl-ACP + H+ + Malonyl-[acyl-carrier protein] → 11-methyl-3-oxo-dodecanoyl-ACP + acyl carrier protein + CO2  (cytosol)
   Genes: ECP03018675_RS07870 and ECP03018675_RS07850
   MetaNetX MNXR47564

16. 11-methyl-3-oxo-dodecanoyl-ACPNADP+ oxidoreductase, EC 1.1.1.100
   11-methyl-3-oxo-dodecanoyl-ACP + H+ + NADPH ⇌ 11-methyl-3-hydroxy-dodecanoyl-ACP + NADP+  (cytosol)
   Genes: ECP03018675_RS07860 or ECP03018675_RS01800 or ECP03018675_RS25245
   MetaNetX MNXR27671

17. 11-methyl-3-hydroxy-dodecanoyl-ACP hydro-lyase, EC 4.2.1.59
   11-methyl-3-hydroxy-dodecanoyl-ACP → 11-methyl-trans-dodec-2-enoyl-ACP + H2O  (cytosol)
   MetaNetX MNXR27672

18. 11-methyl-trans-dodec-2-enoyl-ACPNAD+ oxidoreductase (A-specific), EC 1.3.1.9
   11-methyl-trans-dodec-2-enoyl-ACP + H+ + NADH → 11-methyl-dodecanoyl-ACP + NAD+  (cytosol)
   Genes: ECP03018675_RS09200
   MetaNetX MNXR27716

19. 11-methyl-dodecanoyl-ACPmalonyl-[acyl-carrier-protein] C-acyltransferase (decarboxylating), EC 2.3.1.41
   11-methyl-dodecanoyl-ACP + H+ + Malonyl-[acyl-carrier protein] → 13-methyl-3-oxo-tetra-decanoyl-ACP + acyl carrier protein + CO2  (cytosol)
   Genes: ECP03018675_RS07870 and ECP03018675_RS07850
   MetaNetX MNXR47565

20. 13-methyl-3-oxo-tetra-decanoyl-ACPNADP+ oxidoreductase, EC 1.1.1.100
   13-methyl-3-oxo-tetra-decanoyl-ACP + H+ + NADPH ⇌ 13-methyl-3-hydroxy-tetra-decanoyl-ACP + NADP+  (cytosol)
   Genes: ECP03018675_RS07860 or ECP03018675_RS25245 or ECP03018675_RS01800
   MetaNetX MNXR27675

21. 13-methyl-3-hydroxy-tetra-decanoyl-ACP hydro-lyase, EC 4.2.1.59
   13-methyl-3-hydroxy-tetra-decanoyl-ACP → 13-methyl-trans-tetra-dec-2-enoyl-ACP + H2O  (cytosol)
   MetaNetX MNXR27676

22. 13-methyl-trans-tetra-dec-2-enoyl-ACPNAD+ oxidoreductase (A-specific), EC 1.3.1.9
   13-methyl-trans-tetra-dec-2-enoyl-ACP + H+ + NADH → 13-methyl-tetra-decanoyl-ACP + NAD+  (cytosol)
   Genes: ECP03018675_RS09200
   MetaNetX MNXR27717

23. 13-methyl-tetra-decanoyl-ACPmalonyl-[acyl-carrier-protein] C-acyltransferase (decarboxylating), EC 2.3.1.41
   13-methyl-tetra-decanoyl-ACP + H+ + Malonyl-[acyl-carrier protein] → 15-methyl-3-oxo-hexa-decanoyl-ACP + acyl carrier protein + CO2  (cytosol)
   Genes: ECP03018675_RS07870 and ECP03018675_RS07850
   MetaNetX MNXR47566

24. 15-methyl-3-oxo-hexa-decanoyl-ACPNADP+ oxidoreductase, EC 1.1.1.100
   15-methyl-3-oxo-hexa-decanoyl-ACP + H+ + NADPH ⇌ 15-methyl-3-hydroxy-hexa-decanoyl-ACP + NADP+  (cytosol)
   Genes: ECP03018675_RS01800 or ECP03018675_RS25245 or ECP03018675_RS07860
   MetaNetX MNXR27679

25. 15-methyl-3-hydroxy-hexa-decanoyl-ACP hydro-lyase, EC 4.2.1.59
   15-methyl-3-hydroxy-hexa-decanoyl-ACP → 15-methyl-trans-hexa-dec-2-enoyl-ACP + H2O  (cytosol)
   MetaNetX MNXR27680

26. 15-methyl-trans-hexa-dec-2-enoyl-ACPNAD+ oxidoreductase (A-specific), EC 1.3.1.9
   15-methyl-trans-hexa-dec-2-enoyl-ACP + H+ + NADH → 15-methyl-hexa-decanoyl-ACP + NAD+  (cytosol)
   Genes: ECP03018675_RS09200
   MetaNetX MNXR27718

27. 4-methyl-3-oxo-hexanoyl-ACPmalonyl-[acyl-carrier-protein] C-acyltransferase (decarboxylating), EC 2.3.1.41
   2-methylbutanoyl-ACP,2-methylbutyryl-ACP + H+ + Malonyl-[acyl-carrier protein] → 4-methyl-3-oxo-hexanoyl-ACP + acyl carrier protein + CO2  (cytosol)
   Genes: ECP03018675_RS07870 and ECP03018675_RS07850
   MetaNetX MNXR47554

28. 4-methyl-3-oxo-hexanoyl-ACPNADP+ oxidoreductase, EC 1.1.1.100
   4-methyl-3-oxo-hexanoyl-ACP + H+ + NADPH ⇌ 4-methyl-3-hydroxy-hexanoyl-ACP + NADP+  (cytosol)
   Genes: ECP03018675_RS07860 or ECP03018675_RS25245 or ECP03018675_RS01800
   MetaNetX MNXR27634

29. 4-methyl-3-hydroxy-hexanoyl-ACP hydro-lyase, EC 4.2.1.59
   4-methyl-3-hydroxy-hexanoyl-ACP → 4-methyl-trans-hex-2-enoyl-ACP + H2O  (cytosol)
   MetaNetX MNXR27635

30. 4-methyl-trans-hex-2-enoyl-ACPNAD+ oxidoreductase (A-specific), EC 1.3.1.9
   4-methyl-trans-hex-2-enoyl-ACP + H+ + NADH → 4-methyl-hexanoyl-ACP + NAD+  (cytosol)
   Genes: ECP03018675_RS09200
   MetaNetX MNXR27707

31. 4-methyl-hexanoyl-ACPmalonyl-[acyl-carrier-protein] C-acyltransferase (decarboxylating), EC 2.3.1.41
   4-methyl-hexanoyl-ACP + H+ + Malonyl-[acyl-carrier protein] → 6-methyl-3-oxo-octanoyl-ACP + acyl carrier protein + CO2  (cytosol)
   Genes: ECP03018675_RS07850 and ECP03018675_RS07870
   MetaNetX MNXR47555

32. 6-methyl-3-oxo-octanoyl-ACPNADP+ oxidoreductase, EC 1.1.1.100
   6-methyl-3-oxo-octanoyl-ACP + H+ + NADPH ⇌ 6-methyl-3-hydroxy-octanoyl-ACP + NADP+  (cytosol)
   Genes: ECP03018675_RS07860 or ECP03018675_RS25245 or ECP03018675_RS01800
   MetaNetX MNXR27638

33. 6-methyl-3-hydroxy-octanoyl-ACP hydro-lyase, EC 4.2.1.59
   6-methyl-3-hydroxy-octanoyl-ACP → 6-methyl-trans-oct-2-enoyl-ACP + H2O  (cytosol)
   MetaNetX MNXR27639

34. 6-methyl-trans-oct-2-enoyl-ACPNAD+ oxidoreductase (A-specific), EC 1.3.1.9
   6-methyl-trans-oct-2-enoyl-ACP + H+ + NADH → 6-methyl-octanoyl-ACP + NAD+  (cytosol)
   Genes: ECP03018675_RS09200
   MetaNetX MNXR27708

35. 6-methyl-octanoyl-ACPmalonyl-[acyl-carrier-protein] C-acyltransferase (decarboxylating), EC 2.3.1.41
   6-methyl-octanoyl-ACP + H+ + Malonyl-[acyl-carrier protein] → 8-methyl-3-oxo-decanoyl-ACP + acyl carrier protein + CO2  (cytosol)
   Genes: ECP03018675_RS07850 and ECP03018675_RS07870
   MetaNetX MNXR47556

36. 8-methyl-3-oxo-decanoyl-ACPNADP+ oxidoreductase, EC 1.1.1.100
   8-methyl-3-oxo-decanoyl-ACP + H+ + NADPH ⇌ 8-methyl-3-hydroxy-decanoyl-ACP + NADP+  (cytosol)
   Genes: ECP03018675_RS01800 or ECP03018675_RS25245 or ECP03018675_RS07860
   MetaNetX MNXR27642

37. 8-methyl-3-hydroxy-decanoyl-ACP hydro-lyase, EC 4.2.1.59
   8-methyl-3-hydroxy-decanoyl-ACP → 8-methyl-trans-dec-2-enoyl-ACP + H2O  (cytosol)
   MetaNetX MNXR27643

38. 8-methyl-trans-dec-2-enoyl-ACPNAD+ oxidoreductase (A-specific), EC 1.3.1.9
   8-methyl-trans-dec-2-enoyl-ACP + H+ + NADH → 8-methyl-decanoyl-ACP + NAD+  (cytosol)
   Genes: ECP03018675_RS09200
   MetaNetX MNXR27709

39. 8-methyl-decanoyl-ACPmalonyl-[acyl-carrier-protein] C-acyltransferase (decarboxylating), EC 2.3.1.41
   8-methyl-decanoyl-ACP + H+ + Malonyl-[acyl-carrier protein] → 10-methyl-3-oxo-dodecanoyl-ACP + acyl carrier protein + CO2  (cytosol)
   Genes: ECP03018675_RS07870 and ECP03018675_RS07850
   MetaNetX MNXR47557

40. 10-methyl-3-oxo-dodecanoyl-ACPNADP+ oxidoreductase, EC 1.1.1.100
   10-methyl-3-oxo-dodecanoyl-ACP + H+ + NADPH ⇌ 10-methyl-3-hydroxy-dodecanoyl-ACP + NADP+  (cytosol)
   Genes: ECP03018675_RS07860 or ECP03018675_RS25245 or ECP03018675_RS01800
   MetaNetX MNXR27646

41. 10-methyl-3-hydroxy-dodecanoyl-ACP hydro-lyase, EC 4.2.1.59
   10-methyl-3-hydroxy-dodecanoyl-ACP → 10-methyl-trans-dodec-2-enoyl-ACP + H2O  (cytosol)
   MetaNetX MNXR27647

42. 10-methyl-trans-dodec-2-enoyl-ACPNAD+ oxidoreductase (A-specific), EC 1.3.1.9
   10-methyl-trans-dodec-2-enoyl-ACP + H+ + NADH → 10-methyl-dodecanoyl-ACP + NAD+  (cytosol)
   Genes: ECP03018675_RS09200
   MetaNetX MNXR27710

43. 10-methyl-dodecanoyl-ACPmalonyl-[acyl-carrier-protein] C-acyltransferase (decarboxylating), EC 2.3.1.41
   10-methyl-dodecanoyl-ACP + H+ + Malonyl-[acyl-carrier protein] → 12-methyl-3-oxo-tetra-decanoyl-ACP + acyl carrier protein + CO2  (cytosol)
   Genes: ECP03018675_RS07850 and ECP03018675_RS07870
   MetaNetX MNXR47558

44. 12-methyl-3-oxo-tetra-decanoyl-ACPNADP+ oxidoreductase, EC 1.1.1.100
   12-methyl-3-oxo-tetra-decanoyl-ACP + H+ + NADPH ⇌ 12-methyl-3-hydroxy-tetra-decanoyl-ACP + NADP+  (cytosol)
   Genes: ECP03018675_RS01800 or ECP03018675_RS25245 or ECP03018675_RS07860
   MetaNetX MNXR27650

45. 12-methyl-3-hydroxy-tetra-decanoyl-ACP hydro-lyase, EC 4.2.1.59
   12-methyl-3-hydroxy-tetra-decanoyl-ACP → 12-methyl-trans-tetra-dec-2-enoyl-ACP + H2O  (cytosol)
   MetaNetX MNXR27651

46. 12-methyl-trans-tetra-dec-2-enoyl-ACPNAD+ oxidoreductase (A-specific), EC 1.3.1.9
   12-methyl-trans-tetra-dec-2-enoyl-ACP + H+ + NADH → 12-methyl-tetra-decanoyl-ACP + NAD+  (cytosol)
   Genes: ECP03018675_RS09200
   MetaNetX MNXR27711

47. 12-methyl-tetra-decanoyl-ACPmalonyl-[acyl-carrier-protein] C-acyltransferase (decarboxylating), EC 2.3.1.41
   12-methyl-tetra-decanoyl-ACP + H+ + Malonyl-[acyl-carrier protein] → 14-methyl-3-oxo-hexa-decanoyl-ACP + acyl carrier protein + CO2  (cytosol)
   Genes: ECP03018675_RS07850 and ECP03018675_RS07870
   MetaNetX MNXR47559

48. 14-methyl-3-oxo-hexa-decanoyl-ACPNADP+ oxidoreductase, EC 1.1.1.100
   14-methyl-3-oxo-hexa-decanoyl-ACP + H+ + NADPH ⇌ 14-methyl-3-hydroxy-hexa-decanoyl-ACP + NADP+  (cytosol)
   Genes: ECP03018675_RS01800 or ECP03018675_RS25245 or ECP03018675_RS07860
   MetaNetX MNXR27654

49. 14-methyl-3-hydroxy-hexa-decanoyl-ACP hydro-lyase, EC 4.2.1.59
   14-methyl-3-hydroxy-hexa-decanoyl-ACP → 14-methyl-trans-hexa-dec-2-enoyl-ACP + H2O  (cytosol)
   MetaNetX MNXR27655

50. 14-methyl-trans-hexa-dec-2-enoyl-ACPNAD+ oxidoreductase (A-specific), EC 1.3.1.9
   14-methyl-trans-hexa-dec-2-enoyl-ACP + H+ + NADH → 14-methyl-hexa-decanoyl-ACP + NAD+  (cytosol)
   Genes: ECP03018675_RS09200
   MetaNetX MNXR27712

51. 10-methyl-trans-undec-2-enoyl-ACPNAD+ oxidoreductase (A-specific), EC 1.3.1.9
   10-methyl-trans-undec-2-enoyl-ACP + H+ + NADH → 10-methyl-undecanoyl-ACP + NAD+  (cytosol)
   Genes: ECP03018675_RS09200
   MetaNetX MNXR27722

52. 10-methyl-undecanoyl-ACPmalonyl-[acyl-carrier-protein] C-acyltransferase (decarboxylating), EC 2.3.1.41
   10-methyl-undecanoyl-ACP + H+ + Malonyl-[acyl-carrier protein] → 12-methyl-3-oxo-tridecanoyl-ACP + acyl carrier protein + CO2  (cytosol)
   Genes: ECP03018675_RS07870 and ECP03018675_RS07850
   MetaNetX MNXR47572

53. 12-methyl-3-oxo-tridecanoyl-ACPNADP+ oxidoreductase, EC 1.1.1.100
   12-methyl-3-oxo-tridecanoyl-ACP + H+ + NADPH ⇌ 12-methyl-3-hydroxy-tridecanoyl-ACP + NADP+  (cytosol)
   Genes: ECP03018675_RS25245 or ECP03018675_RS01800 or ECP03018675_RS07860
   MetaNetX MNXR27700

54. 12-methyl-trans-tridec-2-enoyl-ACPNAD+ oxidoreductase (A-specific), EC 1.3.1.9
   12-methyl-trans-tridec-2-enoyl-ACP + H+ + NADH → 12-methyl-tridecanoyl-ACP + NAD+  (cytosol)
   Genes: ECP03018675_RS09200
   MetaNetX MNXR27723

55. 12-methyl-tridecanoyl-ACPmalonyl-[acyl-carrier-protein] C-acyltransferase (decarboxylating), EC 2.3.1.41
   12-methyl-tridecanoyl-ACP + H+ + Malonyl-[acyl-carrier protein] → 14-methyl-3-oxo-pentadecanoyl-ACP + acyl carrier protein + CO2  (cytosol)
   Genes: ECP03018675_RS07850 and ECP03018675_RS07870
   MetaNetX MNXR47573

56. 14-methyl-3-oxo-pentadecanoyl-ACPNADP+ oxidoreductase, EC 1.1.1.100
   14-methyl-3-oxo-pentadecanoyl-ACP + H+ + NADPH ⇌ 14-methyl-3-hydroxy-pentadecanoyl-ACP + NADP+  (cytosol)
   Genes: ECP03018675_RS25245 or ECP03018675_RS01800 or ECP03018675_RS07860
   MetaNetX MNXR27704

57. 14-methyl-trans-pentadec-2-enoyl-ACPNAD+ oxidoreductase (A-specific), EC 1.3.1.9
   14-methyl-trans-pentadec-2-enoyl-ACP + H+ + NADH → 14-methyl-pentadecanoyl-ACP + NAD+  (cytosol)
   Genes: ECP03018675_RS09200
   MetaNetX MNXR27724

58. 4-methyl-trans-pent-2-enoyl-ACPNAD+ oxidoreductase (A-specific), EC 1.3.1.9
   4-methyl-trans-pent-2-enoyl-ACP + H+ + NADH → 4-methyl-pentanoyl-ACP + NAD+  (cytosol)
   Genes: ECP03018675_RS09200
   MetaNetX MNXR27719

59. 4-methyl-pentanoyl-ACPmalonyl-[acyl-carrier-protein] C-acyltransferase (decarboxylating), EC 2.3.1.41
   4-methyl-pentanoyl-ACP + H+ + Malonyl-[acyl-carrier protein] → 6-methyl-3-oxo-heptanoyl-ACP + acyl carrier protein + CO2  (cytosol)
   Genes: ECP03018675_RS07850 and ECP03018675_RS07870
   MetaNetX MNXR47569

60. 6-methyl-3-oxo-heptanoyl-ACPNADP+ oxidoreductase, EC 1.1.1.100
   6-methyl-3-oxo-heptanoyl-ACP + H+ + NADPH ⇌ 6-methyl-3-hydroxy-heptanoyl-ACP + NADP+  (cytosol)
   Genes: ECP03018675_RS07860 or ECP03018675_RS01800 or ECP03018675_RS25245
   MetaNetX MNXR27688

61. 6-methyl-trans-hept-2-enoyl-ACPNAD+ oxidoreductase (A-specific), EC 1.3.1.9
   6-methyl-trans-hept-2-enoyl-ACP + H+ + NADH → 6-methyl-heptanoyl-ACP + NAD+  (cytosol)
   Genes: ECP03018675_RS09200
   MetaNetX MNXR27720

62. 6-methyl-heptanoyl-ACPmalonyl-[acyl-carrier-protein] C-acyltransferase (decarboxylating), EC 2.3.1.41
   6-methyl-heptanoyl-ACP + H+ + Malonyl-[acyl-carrier protein] → 8-methyl-3-oxo-nonanoyl-ACP + acyl carrier protein + CO2  (cytosol)
   Genes: ECP03018675_RS07870 and ECP03018675_RS07850
   MetaNetX MNXR47570

63. 8-methyl-3-oxo-nonanoyl-ACPNADP+ oxidoreductase, EC 1.1.1.100
   8-methyl-3-oxo-nonanoyl-ACP + H+ + NADPH ⇌ 8-methyl-3-hydroxy-nonanoyl-ACP + NADP+  (cytosol)
   Genes: ECP03018675_RS07860 or ECP03018675_RS25245 or ECP03018675_RS01800
   MetaNetX MNXR27692

64. 8-methyl-trans-non-2-enoyl-ACPNAD+ oxidoreductase (A-specific), EC 1.3.1.9
   8-methyl-trans-non-2-enoyl-ACP + H+ + NADH → 8-methyl-nonanoyl-ACP + NAD+  (cytosol)
   Genes: ECP03018675_RS09200
   MetaNetX MNXR27721

65. 8-methyl-nonanoyl-ACPmalonyl-[acyl-carrier-protein] C-acyltransferase (decarboxylating), EC 2.3.1.41
   8-methyl-nonanoyl-ACP + H+ + Malonyl-[acyl-carrier protein] → 10-methyl-3-oxo-undecanoyl-ACP + acyl carrier protein + CO2  (cytosol)
   Genes: ECP03018675_RS07850 and ECP03018675_RS07870
   MetaNetX MNXR47571

66. 10-methyl-3-oxo-undecanoyl-ACPNADP+ oxidoreductase, EC 1.1.1.100
   10-methyl-3-oxo-undecanoyl-ACP + H+ + NADPH ⇌ 10-methyl-3-hydroxy-undecanoyl-ACP + NADP+  (cytosol)
   Genes: ECP03018675_RS07860 or ECP03018675_RS01800 or ECP03018675_RS25245
   MetaNetX MNXR27696

67. 3-hydroxyacyl-CoA dehydratase (3-hydroxyisobutyryl-CoA), EC 4.2.1.17
   2-Methylprop-2-enoyl-CoA + H2O → (S)-3-Hydroxyisobutyryl-CoA  (cytosol)
   Genes: ECP03018675_RS23040 or ECP03018675_RS14655
   MetaNetX MNXR32870

68. 3-hydroxyacyl-CoA ((R)-3-hydroxybutanoyl-CoA), EC 4.2.1.55
   (R)-3-hydroxybutanoyl-CoA(4-) ⇌ crotonoyl-CoA(4-) + H2O  (cytosol)
   Genes: ECP03018675_RS25235
   MetaNetX MNXR154

69. 3-hydroxyacyl-CoA dehydratase (3-hydroxybutanoyl-CoA), EC 4.2.1.17
   (S)-3-hydroxybutanoyl-CoA(4-) ⇌ crotonoyl-CoA(4-) + H2O  (cytosol)
   Genes: ECP03018675_RS23040 or ECP03018675_RS14655
   MetaNetX MNXR1863

70. 2-Methylprop-2-enoyl-CoA (2-Methylbut-2-enoyl-CoA), EC 4.2.1.17
   2-methylcrotonoyl-CoA(4-) + H2O ⇌ (2S,3S)-3-hydroxy-2-methylbutanoyl-CoA(4-)  (cytosol)
   Genes: ECP03018675_RS23040 or ECP03018675_RS14655
   MetaNetX MNXR1873

71. 3-hydroxyacyl-CoA dehydrogenase (2-Methylacetoacetyl-CoA), EC 1.1.1.35
   (2S,3S)-3-hydroxy-2-methylbutanoyl-CoA(4-) + NAD+ ⇌ 2-methylacetoacetyl-CoA(4-) + H+ + NADH  (cytosol)
   Genes: (ECP03018675_RS23040 or ECP03018675_RS14655) and unknown gene
   MetaNetX MNXR2909

72. Fatty-Acid- Coenzyme A Ligase (Tetradecanoate), EC 6.2.1.3
   ATP + CoA + tetradecanoate (n-C14:0) → AMP + Diphosphate + Tetradecanoyl-CoA (n-C14:0CoA)  (cytosol)
   Genes: ECP03018675_RS11645 or ECP03018675_RS17975

73. C160 Fatty Acid Activation, EC 6.2.1.3
   ATP + CoA + Hexadecanoate (n-C16:0) → AMP + Palmitoyl-CoA (n-C16:0CoA) + Diphosphate  (cytosol)
   Genes: ECP03018675_RS11645 or ECP03018675_RS17975

74. Fatty-Acid- Coenzyme A Ligase (Hexadecenoate)
   ATP + CoA + Hexadecenoate (n-C16:1) ⇌ AMP + Hexadecenoyl-CoA (n-C16:1CoA) + Diphosphate  (cytosol)
   Genes: ECP03018675_RS17975 or ECP03018675_RS11645
   MetaNetX MNXR99156

75. C180 Fatty Acid Activation, EC 6.2.1.3
   ATP + CoA + octadecanoate (n-C18:0) → AMP + Diphosphate + Stearoyl-CoA (n-C18:0CoA)  (cytosol)
   Genes: ECP03018675_RS11645 or ECP03018675_RS17975

76. C181 Fatty Acid Activation, EC 6.2.1.3
   ATP + CoA + octadecenoate (n-C18:1) → AMP + Octadecenoyl-CoA (n-C18:1CoA) + Diphosphate  (cytosol)
   Genes: ECP03018675_RS11645 or ECP03018675_RS17975

77. fatty-acid--CoA ligase (ANTEISO15), EC 6.2.1.3
   ATP + CoA + Fatty acid (Anteiso-C15:0) ⇌ fa4coa,Anteiso-C15:0 CoA Anteisopentadecanoyl-CoA + AMP + Diphosphate  (cytosol)
   Genes: ECP03018675_RS11645 or ECP03018675_RS17975
   MetaNetX MNXR27602

78. fatty-acid--CoA ligase (ANTEISO17), EC 6.2.1.3
   ATP + CoA + Fatty acid (Anteiso-C17:0) ⇌ fa12coa,Anteiso-C17:0 CoA Anteisoheptadecanoyl-CoA + AMP + Diphosphate  (cytosol)
   Genes: ECP03018675_RS17975 or ECP03018675_RS11645
   MetaNetX MNXR27605

79. fatty-acid--CoA ligase (ISO14), EC 6.2.1.3
   ATP + CoA + Fatty acid (Iso-C14:0) ⇌ AMP + fa1coa,Iso-C14:0 CoA Isotetradecanoyl-CoA + Diphosphate  (cytosol)
   Genes: ECP03018675_RS17975 or ECP03018675_RS11645
   MetaNetX MNXR27601

80. fatty-acid--CoA ligase (ISO15), EC 6.2.1.3
   ATP + CoA + Fatty acid (Iso-C15:0) ⇌ AMP + fa3coa,Iso-C15:0 CoA Isopentadecanoyl-CoA + Diphosphate  (cytosol)
   Genes: ECP03018675_RS17975 or ECP03018675_RS11645
   MetaNetX MNXR27603

81. fatty-acid--CoA ligase (ISO16), EC 6.2.1.3
   ATP + CoA + Fatty acid (iso-C16:0) ⇌ AMP + fa6coa,Iso-C16:0 CoA Isohexadecanoyl-CoA + Diphosphate  (cytosol)
   Genes: ECP03018675_RS11645 or ECP03018675_RS17975
   MetaNetX MNXR27604

82. fatty-acid--CoA ligase (ISO17), EC 6.2.1.3
   ATP + CoA + Fatty acid (Iso-C17:0) ⇌ AMP + fa11coa, Iso-C17:0 CoA Isoheptadecanoyl-CoA + Diphosphate  (cytosol)
   Genes: ECP03018675_RS11645 or ECP03018675_RS17975
   MetaNetX MNXR27606

83. 3-hydroxyacyl-CoA dehydrogenase (acetoacetyl-CoA), EC 1.1.1.35
   Acetoacetyl-CoA + H+ + NADH ⇌ (S)-3-hydroxybutanoyl-CoA(4-) + NAD+  (cytosol)
   Genes: (ECP03018675_RS23040 or ECP03018675_RS14655) and unknown gene
   MetaNetX MNXR2899

84. 3-hydroxyacyl-CoA dehydrogenase (3-oxohexanoyl-CoA), EC 1.1.1.35
   3-Oxohexanoyl-CoA + H+ + NADH ⇌ (S)-3-Hydroxyhexanoyl-CoA + NAD+  (cytosol)
   Genes: (ECP03018675_RS23040 or ECP03018675_RS14655) and unknown gene
   MetaNetX MNXR2901

85. 3-hydroxyacyl-CoA dehydrogenase (3-oxooctanoyl-CoA), EC 1.1.1.35
   3-Oxooctanoyl-CoA + H+ + NADH ⇌ (S)-3-Hydroxyoctanoyl-CoA + NAD+  (cytosol)
   Genes: unknown gene and (ECP03018675_RS23040 or ECP03018675_RS14655)
   MetaNetX MNXR2902

86. 3-hydroxyacyl-CoA dehydratase (3-hydroxyoctanoyl-CoA), EC 4.2.1.17
   (S)-3-Hydroxyoctanoyl-CoA ⇌ H2O + trans-Oct-2-enoyl-CoA  (cytosol)
   Genes: ECP03018675_RS14655 or ECP03018675_RS23040
   MetaNetX MNXR1867

87. 3-hydroxyacyl-CoA dehydrogenase (3-oxodecanoyl-CoA), EC 1.1.1.35
   3-Oxodecanoyl-CoA + H+ + NADH ⇌ (S)-3-Hydroxydecanoyl-CoA + NAD+  (cytosol)
   Genes: (ECP03018675_RS14655 or ECP03018675_RS23040) and unknown gene
   MetaNetX MNXR2903

88. 3-hydroxyacyl-CoA dehydratase (3-hydroxydecanoyl-CoA), EC 4.2.1.17
   (S)-3-Hydroxydecanoyl-CoA ⇌ trans-Dec-2-enoyl-CoA + H2O  (cytosol)
   Genes: ECP03018675_RS23040 or ECP03018675_RS14655
   MetaNetX MNXR1868

89. 3-hydroxyacyl-CoA dehydrogenase (3-oxododecanoyl-CoA), EC 1.1.1.35
   3-Oxododecanoyl-CoA + H+ + NADH ⇌ (S)-3-Hydroxydodecanoyl-CoA + NAD+  (cytosol)
   Genes: unknown gene and (ECP03018675_RS14655 or ECP03018675_RS23040)
   MetaNetX MNXR2904

90. 3-hydroxyacyl-CoA dehydratase (3-hydroxydodecanoyl-CoA), EC 4.2.1.17
   (S)-3-Hydroxydodecanoyl-CoA ⇌ trans-Dodec-2-enoyl-CoA + H2O  (cytosol)
   Genes: ECP03018675_RS23040 or ECP03018675_RS14655
   MetaNetX MNXR1869

91. 3-hydroxyacyl-CoA dehydrogenase (3-oxotetradecanoyl-CoA), EC 1.1.1.35
   3-Oxotetradecanoyl-CoA + H+ + NADH ⇌ (S)-3-Hydroxytetradecanoyl-CoA + NAD+  (cytosol)
   Genes: (ECP03018675_RS23040 or ECP03018675_RS14655) and unknown gene
   MetaNetX MNXR2905

92. 3-hydroxyacyl-CoA dehydratase (3-hydroxytetradecanoyl-CoA), EC 4.2.1.17
   (S)-3-Hydroxytetradecanoyl-CoA ⇌ H2O + trans-Tetradec-2-enoyl-CoA  (cytosol)
   Genes: ECP03018675_RS23040 or ECP03018675_RS14655
   MetaNetX MNXR1870

93. 3-hydroxyacyl-CoA dehydrogenase (3-oxohexadecanoyl-CoA), EC 1.1.1.35
   3-oxopalmitoyl-CoA(4-) + H+ + NADH ⇌ (S)-3-Hydroxyhexadecanoyl-CoA + NAD+  (cytosol)
   Genes: unknown gene and (ECP03018675_RS23040 or ECP03018675_RS14655)
   MetaNetX MNXR2906

94. 3-hydroxyacyl-CoA dehydratase (3-hydroxyhexadecanoyl-CoA), EC 4.2.1.17
   (S)-3-Hydroxyhexadecanoyl-CoA ⇌ H2O + trans-Hexadec-2-enoyl-CoA  (cytosol)
   Genes: ECP03018675_RS23040 or ECP03018675_RS14655
   MetaNetX MNXR1871

95. 3-hydroxyadipyl-CoA dehydrogenase (NADH), EC 1.1.1.35
   (3S)-3-Hydroxyadipyl-CoA + NAD+ → H+ + NADH + 3-Oxoadipyl-CoA  (cytosol)
   Genes: (ECP03018675_RS23040 or ECP03018675_RS14655) and unknown gene
   MetaNetX MNXR60328

96. beta-ketoacyl-ACP synthase, EC 2.3.1.41
   Acetyl-ACP + H+ + Malonyl-[acyl-carrier protein] → acyl carrier protein + Acetoacetyl-ACP + CO2  (cytosol)
   Genes: (ECP03018675_RS07870 and ECP03018675_RS07850) or ECP03018675_RS14570
   MetaNetX MNXR83172

97. 3-oxoacyl-[acyl-carrier-protein] reductase (n-C4:0), EC 1.1.1.100
   Acetoacetyl-ACP + H+ + NADPH ⇌ (3R)-3-Hydroxyacyl-[acyl-carrier protein] + NADP+  (cytosol)
   Genes: ECP03018675_RS25245 or ECP03018675_RS01800 or ECP03018675_RS07860
   MetaNetX MNXR74285

98. 3-hydroxyacyl-[acyl-carrier-protein] dehydratase (n-C4:0), EC 4.2.1.59
   (3R)-3-Hydroxyacyl-[acyl-carrier protein] → But-2-enoyl-[acyl-carrier protein] + H2O  (cytosol)
   MetaNetX MNXR71008

99. enoyl-[acyl-carrier-protein] reductase (NADH) (n-C4:0), EC 1.3.1.9
   But-2-enoyl-[acyl-carrier protein] + H+ + NADH → Butyryl-ACP (n-C4:0ACP) + NAD+  (cytosol)
   Genes: ECP03018675_RS09200

100. 3-oxoacyl-[acyl-carrier-protein] synthase (n-C6:0), EC 2.3.1.41
   Butyryl-ACP (n-C4:0ACP) + H+ + Malonyl-[acyl-carrier protein] → 3-Oxohexanoyl-[acyl-carrier protein] + acyl carrier protein + CO2  (cytosol)
   Genes: (ECP03018675_RS07850 and ECP03018675_RS07870) or ECP03018675_RS14570
   MetaNetX MNXR81385

101. 3-oxoacyl-[acyl-carrier-protein] reductase (n-C6:0), EC 1.1.1.100
   3-Oxohexanoyl-[acyl-carrier protein] + H+ + NADPH ⇌ (R)-3-Hydroxyhexanoyl-[acyl-carrier protein] + NADP+  (cytosol)
   Genes: ECP03018675_RS07860 or ECP03018675_RS25245 or ECP03018675_RS01800
   MetaNetX MNXR68190

102. 3-hydroxyacyl-[acyl-carrier-protein] dehydratase (n-C6:0), EC 4.2.1.59
   (R)-3-Hydroxyhexanoyl-[acyl-carrier protein] → H2O + trans-Hex-2-enoyl-[acyl-carrier protein]  (cytosol)
   MetaNetX MNXR68177

103. enoyl-[acyl-carrier-protein] reductase (NADH) (n-C6:0), EC 1.3.1.9
   H+ + NADH + trans-Hex-2-enoyl-[acyl-carrier protein] → Hexanoyl-ACP (n-C6:0ACP) + NAD+  (cytosol)
   Genes: ECP03018675_RS09200
   MetaNetX MNXR68780

104. 3-oxoacyl-[acyl-carrier-protein] synthase (n-C8:0), EC 2.3.1.41
   H+ + Hexanoyl-ACP (n-C6:0ACP) + Malonyl-[acyl-carrier protein] → 3-Oxooctanoyl-[acyl-carrier protein] + acyl carrier protein + CO2  (cytosol)
   Genes: (ECP03018675_RS07850 and ECP03018675_RS07870) or ECP03018675_RS14570
   MetaNetX MNXR81386

105. 3-oxoacyl-[acyl-carrier-protein] reductase (n-C8:0), EC 1.1.1.100
   3-Oxooctanoyl-[acyl-carrier protein] + H+ + NADPH ⇌ (R)-3-Hydroxyoctanoyl-[acyl-carrier protein] + NADP+  (cytosol)
   Genes: ECP03018675_RS07860 or ECP03018675_RS01800 or ECP03018675_RS25245
   MetaNetX MNXR68191

106. 3-hydroxyacyl-[acyl-carrier-protein] dehydratase (n-C8:0), EC 4.2.1.59
   (R)-3-Hydroxyoctanoyl-[acyl-carrier protein] → H2O + trans-Oct-2-enoyl-[acyl-carrier protein]  (cytosol)
   MetaNetX MNXR68178

107. enoyl-[acyl-carrier-protein] reductase (NADH) (n-C8:0), EC 1.3.1.9
   H+ + NADH + trans-Oct-2-enoyl-[acyl-carrier protein] → NAD+ + Octanoyl-ACP (n-C8:0ACP)  (cytosol)
   Genes: ECP03018675_RS09200
   MetaNetX MNXR68782

108. 3-oxoacyl-[acyl-carrier-protein] synthase (n-C10:0), EC 2.3.1.41
   H+ + Malonyl-[acyl-carrier protein] + Octanoyl-ACP (n-C8:0ACP) → 3-Oxodecanoyl-[acyl-carrier protein] + acyl carrier protein + CO2  (cytosol)
   Genes: (ECP03018675_RS07870 and ECP03018675_RS07850) or ECP03018675_RS14570
   MetaNetX MNXR81380

109. 3-oxoacyl-[acyl-carrier-protein] reductase (n-C10:0), EC 1.1.1.100
   3-Oxodecanoyl-[acyl-carrier protein] + H+ + NADPH ⇌ (R)-3-Hydroxydecanoyl-[acyl-carrier protein] + NADP+  (cytosol)
   Genes: ECP03018675_RS07860 or ECP03018675_RS01800 or ECP03018675_RS25245
   MetaNetX MNXR68183

110. 3-hydroxyacyl-[acyl-carrier-protein] dehydratase (n-C10:0), EC 4.2.1.59
   (R)-3-Hydroxydecanoyl-[acyl-carrier protein] → H2O + trans-Dec-2-enoyl-[acyl-carrier protein]  (cytosol)
   MetaNetX MNXR68167

111. enoyl-[acyl-carrier-protein] reductase (NADH) (n-C10:0), EC 1.3.1.9
   H+ + NADH + trans-Dec-2-enoyl-[acyl-carrier protein] → Decanoyl-ACP (n-C10:0ACP) + NAD+  (cytosol)
   Genes: ECP03018675_RS09200
   MetaNetX MNXR68768

112. 3-oxoacyl-[acyl-carrier-protein] synthase (n-C12:0), EC 2.3.1.41
   Decanoyl-ACP (n-C10:0ACP) + H+ + Malonyl-[acyl-carrier protein] → 3-Oxododecanoyl-[acyl-carrier protein] + acyl carrier protein + CO2  (cytosol)
   Genes: (ECP03018675_RS07870 and ECP03018675_RS07850) or ECP03018675_RS14570
   MetaNetX MNXR81381

113. 3-oxoacyl-[acyl-carrier-protein] reductase (n-C12:0), EC 1.1.1.100
   3-Oxododecanoyl-[acyl-carrier protein] + H+ + NADPH ⇌ (R)-3-Hydroxydodecanoyl-[acyl-carrier protein] + NADP+  (cytosol)
   Genes: ECP03018675_RS01800 or ECP03018675_RS25245 or ECP03018675_RS07860
   MetaNetX MNXR68184

114. 3-hydroxyacyl-[acyl-carrier-protein] dehydratase (n-C12:0), EC 4.2.1.59
   (R)-3-Hydroxydodecanoyl-[acyl-carrier protein] → H2O + trans-Dodec-2-enoyl-[acyl-carrier protein]  (cytosol)
   MetaNetX MNXR68168

115. enoyl-[acyl-carrier-protein] reductase (NADH) (n-C12:0), EC 1.3.1.9
   H+ + NADH + trans-Dodec-2-enoyl-[acyl-carrier protein] → Dodecanoyl-ACP (n-C12:0ACP) + NAD+  (cytosol)
   Genes: ECP03018675_RS09200
   MetaNetX MNXR68770

116. 3-oxoacyl-[acyl-carrier-protein] synthase (n-C14:0), EC 2.3.1.41
   Dodecanoyl-ACP (n-C12:0ACP) + H+ + Malonyl-[acyl-carrier protein] → 3-Oxotetradecanoyl-[acyl-carrier protein] + acyl carrier protein + CO2  (cytosol)
   Genes: (ECP03018675_RS07870 and ECP03018675_RS07850) or ECP03018675_RS14570
   MetaNetX MNXR81382

117. 3-oxoacyl-[acyl-carrier-protein] reductase (n-C14:0), EC 1.1.1.100
   3-Oxotetradecanoyl-[acyl-carrier protein] + H+ + NADPH ⇌ (R)-3-Hydroxytetradecanoyl-[acyl-carrier protein] + NADP+  (cytosol)
   Genes: ECP03018675_RS07860 or ECP03018675_RS25245 or ECP03018675_RS01800
   MetaNetX MNXR68185

118. 3-hydroxyacyl-[acyl-carrier-protein] dehydratase (n-C14:0), EC 4.2.1.59
   (R)-3-Hydroxytetradecanoyl-[acyl-carrier protein] → H2O + trans-Tetradec-2-enoyl-[acyl-carrier protein]  (cytosol)
   MetaNetX MNXR68170

119. enoyl-[acyl-carrier-protein] reductase (NADH) (n-C14:0), EC 1.3.1.9
   H+ + NADH + trans-Tetradec-2-enoyl-[acyl-carrier protein] → Myristoyl-ACP (n-C14:0ACP) + NAD+  (cytosol)
   Genes: ECP03018675_RS09200
   MetaNetX MNXR68773

120. 3-oxoacyl-[acyl-carrier-protein] synthase (n-C16:0), EC 2.3.1.41
   H+ + Malonyl-[acyl-carrier protein] + Myristoyl-ACP (n-C14:0ACP) → 3-Oxohexadecanoyl-[acyl-carrier protein] + acyl carrier protein + CO2  (cytosol)
   Genes: (ECP03018675_RS07870 and ECP03018675_RS07850) or ECP03018675_RS14570
   MetaNetX MNXR81383

121. 3-oxoacyl-[acyl-carrier-protein] reductase (n-C16:0), EC 1.1.1.100
   3-Oxohexadecanoyl-[acyl-carrier protein] + H+ + NADPH ⇌ R-3-hydroxypalmitoyl-[acyl-carrier protein] + NADP+  (cytosol)
   Genes: ECP03018675_RS01800 or ECP03018675_RS25245 or ECP03018675_RS07860
   MetaNetX MNXR68186

122. 3-hydroxyacyl-[acyl-carrier-protein] dehydratase (n-C16:0), EC 4.2.1.59
   R-3-hydroxypalmitoyl-[acyl-carrier protein] → H2O + trans-Hexadec-2-enoyl-[acyl-carrier protein]  (cytosol)
   MetaNetX MNXR68172

123. enoyl-[acyl-carrier-protein] reductase (NADH) (n-C16:0), EC 1.3.1.9
   H+ + NADH + trans-Hexadec-2-enoyl-[acyl-carrier protein] → NAD+ + Palmitoyl-ACP (n-C16:0ACP)  (cytosol)
   Genes: ECP03018675_RS09200
   MetaNetX MNXR74372

124. 3-oxoacyl-[acyl-carrier-protein] synthase (n-C18:0), EC 2.3.1.41
   H+ + Malonyl-[acyl-carrier protein] + Palmitoyl-ACP (n-C16:0ACP) → 3-Oxooctadecanoyl-[acyl-carrier protein] + acyl carrier protein + CO2  (cytosol)
   Genes: ECP03018675_RS07870 and ECP03018675_RS07850
   MetaNetX MNXR79893

125. 3-oxoacyl-[acyl-carrier-protein] reductase (n-C18:0), EC 1.1.1.100
   3-Oxooctadecanoyl-[acyl-carrier protein] + H+ + NADPH ⇌ (R)-3-Hydroxyoctadecanoyl-[acyl-carrier protein] + NADP+  (cytosol)
   Genes: ECP03018675_RS25245 or ECP03018675_RS01800 or ECP03018675_RS07860
   MetaNetX MNXR27735

126. 3-hydroxyacyl-[acyl-carrier-protein] dehydratase (n-C18:0), EC 4.2.1.59
   (R)-3-Hydroxyoctadecanoyl-[acyl-carrier protein] → H2O + trans-octadec-2-enoyl-[acyl-carrier protein]  (cytosol)
   MetaNetX MNXR27736

127. enoyl-[acyl-carrier-protein] reductase (NADH) (n-C18:0), EC 1.3.1.9
   H+ + NADH + trans-octadec-2-enoyl-[acyl-carrier protein] → NAD+ + Octadecanoyl-ACP (n-C18:0ACP)  (cytosol)
   Genes: ECP03018675_RS09200
   MetaNetX MNXR27738